One subsystem of Path2Models BMID000000141890, a genome-scale metabolic model of Bacillus pseudofirmus (strain OF4): 17 reactions and 40 genes.
The model assigns no subsystems; reactions are grouped by the KEGG pathway of their KEGG reaction, so a group may be only a fragment of its pathway. Arrows are two-way because the pipeline did not curate directions.

1. (S)-3-Hydroxybutanoyl-CoA hydro-lyase, EC 4.2.1.-, 4.2.1.116, 4.2.1.17, 4.2.1.55
   H2O + crotonoyl-CoA(4-) <-> (S)-3-hydroxybutanoyl-CoA(4-)  (intracellular)
   Genes: BpOF4_03160 or MetaCyc_GJI9_1184_MONOMER or MetaCyc_GJI9_2563_MONOMER or MetaCyc_GJI9_3865_MONOMER

2. (S)-3-Hydroxybutanoyl-CoA:NADP+ oxidoreductase, EC 1.1.1.157, 1.1.1.35
   H(+) + acetoacetyl-CoA(4-) + NADPH <-> (S)-3-hydroxybutanoyl-CoA(4-) + NADP(+)  (intracellular)
   Genes: BpOF4_07055 or BpOF4_13555 or BpOF4_05120

3. 4-hydroxybenzoate,NADPH:oxygen oxidoreductase (3-hydroxylating), EC 1.14.13.2, 1.14.13.33
   H2O + 3,4-dihydroxybenzoate + NADP(+) <-> H(+) + 4-hydroxybenzoate + dioxygen + NADPH  (intracellular)
   Genes: BpOF4_12580 or MetaCyc_GJI9_983_MONOMER

4. 4-hydroxybenzoate,NADH:oxygen oxidoreductase (3-hydroxylating), EC 1.14.13.33
   H2O + 3,4-dihydroxybenzoate + NAD(+) <-> H(+) + NADH(2-) + 4-hydroxybenzoate + dioxygen  (intracellular)
   Genes: BpOF4_12580

5. 4-Hydroxybenzoyl-CoA hydrolase, EC 3.1.2.23
   H2O + 4-hydroxybenzoyl-CoA(4-) <-> H(+) + CoA + 4-hydroxybenzoate  (intracellular)
   Genes: MetaCyc_GJI9_3050_MONOMER

6. 2-Hydroxymuconate semialdehyde:NAD+ 6-oxidoreductase, EC 1.2.1.-, 1.2.1.32, 1.2.1.85
   2-Hydroxymuconate semialdehyde + H2O + NAD(+) <-> H(+) + NADH(2-) + (3E)-2-oxohex-3-enedioate  (intracellular)
   Genes: BpOF4_12595 or MetaCyc_GJI9_986_MONOMER

7. R03966, EC 5.3.2.-, 5.3.2.6
   (3E)-2-oxohex-3-enedioate <-> (3E)-2-oxohex-3-enedioate  (intracellular)
   Genes: BpOF4_07175 or BpOF4_12620 or MetaCyc_GJI9_991_MONOMER or MetaCyc_GJI9_3857_MONOMER

8. 4-Oxalocrotonate carboxy-lyase, EC 4.1.1.77
   H(+) + (3E)-2-oxohex-3-enedioate <-> CO(2) + 2-Hydroxy-2,4-pentadienoate  (intracellular)
   Genes: BpOF4_12615 or MetaCyc_GJI9_990_MONOMER

9. R02601, EC 4.2.1.-, 4.2.1.80
   H2O + 2-Hydroxy-2,4-pentadienoate <-> 4-hydroxy-2-oxopentanoate  (intracellular)
   Genes: MetaCyc_GJI9_987_MONOMER or MetaCyc_GJI9_990_MONOMER

10. 4-hydroxy-2-oxopentanoate pyruvate-lyase (acetaldehyde-forming), EC 4.1.3.39
   pyruvate + acetaldehyde <-> 4-hydroxy-2-oxopentanoate  (intracellular)
   Genes: BpOF4_12610 or MetaCyc_GJI9_989_MONOMER

11. 2,3-dihydroxybenzenesulfonate 2,3-dioxygenase, EC 1.13.11.2
   H2O + 2,3-dihydroxybenzenesulfonate + dioxygen <-> 2 H(+) + (3E)-2-oxohex-3-enedioate + HSO(3)(-)  (intracellular)
   Genes: MetaCyc_GJI9_1958_MONOMER

12. acetaldehyde:NAD+ oxidoreductase (CoA-acetylating), EC 1.2.1.10
   H(+) + NADH(2-) + acetyl-CoA(4-) <-> CoA + acetaldehyde + NAD(+)  (intracellular)
   Genes: BpOF4_12605 or MetaCyc_GJI9_4328_MONOMER or MetaCyc_GJI9_511_MONOMER or MetaCyc_GJI9_554_MONOMER or MetaCyc_GJI9_977_MONOMER or MetaCyc_GJI9_1718_MONOMER or MetaCyc_GJI9_1848_MONOMER or MetaCyc_GJI9_3931_MONOMER or MetaCyc_GJI9_988_MONOMER

13. Catechol:oxygen 2,3-oxidoreductase (decyclizing), EC 1.13.11.2
   H(+) + 2-Hydroxymuconate semialdehyde <-> H(+) + catechol + dioxygen  (intracellular)
   Genes: MetaCyc_GJI9_1958_MONOMER

14. Acetyl-CoA:acetyl-CoA C-acetyltransferase, EC 2.3.1.16, 2.3.1.9
   CoA + acetoacetyl-CoA(4-) <-> 2 acetyl-CoA(4-)  (intracellular)
   Genes: BpOF4_07060 or BpOF4_13415 or BpOF4_16085 or BpOF4_17665 or BpOF4_18515

15. Succinyl-CoA:acetyl-CoA C-acyltransferase, EC 2.3.1.-, 2.3.1.16, 2.3.1.174
   CoA + 3-oxoadipyl-CoA(5-) <-> acetyl-CoA(4-) + succinyl-CoA(5-)  (intracellular)
   Genes: BpOF4_05115

16. 4-carboxymethylbut-3-en-4-olide enol-lactonohydrolase, EC 3.1.1.24
   H2O + 5-oxo-4,5-dihydro-2-furylacetate <-> H(+) + 3-oxoadipate  (intracellular)
   Genes: MetaCyc_GJI9_1070_MONOMER or MetaCyc_GJI9_3215_MONOMER

17. 2,5-Dihydro-5-oxofuran-2-acetate lyase (decyclizing), EC 5.5.1.1
   H(+) + cis,cis-muconate <-> 5-oxo-2,5-dihydro-2-furylacetate  (intracellular)
   Genes: MetaCyc_GJI9_883_MONOMER

Genes: BpOF4_03160, MetaCyc_GJI9_1184_MONOMER, MetaCyc_GJI9_2563_MONOMER, MetaCyc_GJI9_3865_MONOMER, BpOF4_07060, BpOF4_13415, BpOF4_16085, BpOF4_17665, BpOF4_18515, BpOF4_12610, MetaCyc_GJI9_989_MONOMER, BpOF4_12580, MetaCyc_GJI9_983_MONOMER, BpOF4_07055, BpOF4_13555, BpOF4_05120, BpOF4_05115, BpOF4_07175, BpOF4_12620, MetaCyc_GJI9_991_MONOMER, MetaCyc_GJI9_3857_MONOMER, BpOF4_12595, MetaCyc_GJI9_986_MONOMER, BpOF4_12615, MetaCyc_GJI9_990_MONOMER, BpOF4_12605, MetaCyc_GJI9_4328_MONOMER, MetaCyc_GJI9_511_MONOMER, MetaCyc_GJI9_554_MONOMER, MetaCyc_GJI9_977_MONOMER, MetaCyc_GJI9_1718_MONOMER, MetaCyc_GJI9_1848_MONOMER, MetaCyc_GJI9_3931_MONOMER, MetaCyc_GJI9_988_MONOMER, MetaCyc_GJI9_1070_MONOMER, MetaCyc_GJI9_3215_MONOMER, MetaCyc_GJI9_1958_MONOMER, MetaCyc_GJI9_3050_MONOMER, MetaCyc_GJI9_987_MONOMER, MetaCyc_GJI9_883_MONOMER

Subsystem: Benzoate degradation